Path2Models BMID000000142801: genome-scale metabolic model of Klebsiella pneumoniae KCTC 2242
Generated automatically from KEGG and MetaCyc with the SuBliMinaL Toolbox for the Path2Models project (PMID 24180668). The file also holds 1298 placeholder transport steps without genes, one for each metabolite, which are not listed.

The model has 1411 reactions, 2538 metabolites and 1056 genes. Metabolites by compartment: intracellular 1253, extracellular 1252, biomass 33.
The model assigns no subsystems; reactions are grouped by the KEGG pathway of their KEGG reaction, so a group may be only a fragment of its pathway. Arrows are two-way because the pipeline did not curate directions.

Subsystems (reactions, genes):
- Purine metabolism: 101, 88
- Pyrimidine metabolism: 79, 61
- Arginine and proline metabolism: 57, 58
- Porphyrin and chlorophyll metabolism: 51, 40
- Glycolysis / Gluconeogenesis: 47, 78
- Pyruvate metabolism: 47, 82
- Cysteine and methionine metabolism: 47, 41
- Amino sugar and nucleotide sugar metabolism: 45, 51
- Fatty acid biosynthesis: 43, 20
- Glycine, serine and threonine metabolism: 38, 45
- Starch and sucrose metabolism: 35, 43
- Fructose and mannose metabolism: 31, 57
- Glyoxylate and dicarboxylate metabolism: 31, 41
- Pentose phosphate pathway: 30, 44
- Ubiquinone and other terpenoid-quinone biosynthesis: 30, 24
- Alanine, aspartate and glutamate metabolism: 30, 33
- Glycerophospholipid metabolism: 30, 29
- Phenylalanine, tyrosine and tryptophan biosynthesis: 30, 27
- Carbon fixation pathways in prokaryotes: 29, 80
- Fatty acid degradation: 29, 16
- Phenylalanine metabolism: 29, 36
- Galactose metabolism: 28, 26
- Methane metabolism: 27, 59
- Propanoate metabolism: 27, 39
- Folate biosynthesis: 27, 19
- Citrate cycle (TCA cycle): 26, 50
- Benzoate degradation: 26, 39
- One carbon pool by folate: 26, 19
- Pentose and glucuronate interconversions: 25, 30
- Aminoacyl-tRNA biosynthesis: 25, 30
- Butanoate metabolism: 24, 53
- Valine, leucine and isoleucine biosynthesis: 24, 20
- Reactions with no subsystem: 22, 65
- Carbon fixation in photosynthetic organisms: 20, 33
- Valine, leucine and isoleucine degradation: 20, 24
- Fatty acid elongation: 20, 12
- Tyrosine metabolism: 20, 21
- Pantothenate and CoA biosynthesis: 20, 25
- Lipopolysaccharide biosynthesis: 20, 17
- Glutathione metabolism: 19, 20
- Nicotinate and nicotinamide metabolism: 19, 17
- Xylene degradation: 18, 13
- Biotin metabolism: 18, 18
- Nitrogen metabolism: 17, 26
- Vitamin B6 metabolism: 17, 11
- Terpenoid backbone biosynthesis: 16, 15
- Histidine metabolism: 16, 14
- Lysine biosynthesis: 15, 18
- Inositol phosphate metabolism: 14, 17
- Ascorbate and aldarate metabolism: 14, 24
- Sulfur metabolism: 14, 14
- Peptidoglycan biosynthesis: 14, 10
- Thiamine metabolism: 14, 13
- Glycerolipid metabolism: 13, 18
- Fluorobenzoate degradation: 13, 7
- Selenocompound metabolism: 13, 16
- Riboflavin metabolism: 12, 12
- Lysine degradation: 11, 17
- beta-Alanine metabolism: 11, 13
- Chlorocyclohexane and chlorobenzene degradation: 11, 3
- Biosynthesis of unsaturated fatty acids: 10, 16
- Cyanoamino acid metabolism: 10, 9
- Tryptophan metabolism: 9, 14
- Aminobenzoate degradation: 8, 15
- Taurine and hypotaurine metabolism: 8, 16
- Phosphonate and phosphinate metabolism: 8, 12
- D-Glutamine and D-glutamate metabolism: 7, 11
- C5-Branched dibasic acid metabolism: 7, 15
- Toluene degradation: 7, 5
- Streptomycin biosynthesis: 6, 9
- Lipoic acid metabolism: 6, 3
- Chloroalkane and chloroalkene degradation: 5, 4
- Dioxin degradation: 4, 7
- Tropane, piperidine and pyridine alkaloid biosynthesis: 4, 5
- Caprolactam degradation: 4, 7
- Ether lipid metabolism: 4, 1
- Arachidonic acid metabolism: 4, 5
- Sphingolipid metabolism: 4, 4
- Phenylpropanoid biosynthesis: 4, 2
- Synthesis and degradation of ketone bodies: 3, 7
- Biosynthesis of siderophore group nonribosomal peptides: 3, 4
- Atrazine degradation: 3, 7
- Glucosinolate biosynthesis: 3, 3
- Isoquinoline alkaloid biosynthesis: 3, 5
- Styrene degradation: 3, 3
- Butirosin and neomycin biosynthesis: 3, 3
- Nitrotoluene degradation: 3, 3
- Limonene and pinene degradation: 3, 4
- Geraniol degradation: 2, 3
- D-Alanine metabolism: 2, 3
- Polyketide sugar unit biosynthesis: 2, 2
- alpha-Linolenic acid metabolism: 2, 1
- Naphthalene degradation: 2, 3
- Retinol metabolism: 2, 2
- Novobiocin biosynthesis: 1, 4
- Polycyclic aromatic hydrocarbon degradation: 1, 2
- Benzoxazinoid biosynthesis: 1, 1
- Biosynthesis of vancomycin group antibiotics: 1, 1
- Tetracycline biosynthesis: 1, 5
- Aflatoxin biosynthesis: 1, 5
- Biosynthesis of type II polyketide products: 1, 2
- Linoleic acid metabolism: 1, 1
- Zeatin biosynthesis: 1, 1
- Biosynthesis of ansamycins: 1, 7

Biomass reaction BIOMASS_REACTION: glycine + L-tyrosine zwitterion + L-aspartate(1-) + L-lysinium(1+) + L-threonine zwitterion + L-isoleucine zwitterion + L-leucine zwitterion + L-valine zwitterion + L-argininium(1+) + L-asparagine zwitterion + glutamate(1-) + L-glutamine zwitterion + L-proline + L-histidine zwitterion + L-alanine zwitterion + L-serine + L-cysteine zwitterion + L-methionine zwitterion + L-phenylalanine + L-tryptophan zwitterion + AMP + GMP(3-) + CMP + UMP(2-) + dAMP + dGMP(2-) + dCMP(2-) + dTMP + glycogen + ATP => ADP + phosphate + biomass